Zea_mays_SEED_model (pascalschlaepferprivate/fba_model_tests): Glutathione metabolism
Organism: an organism or community that the file does not name
7 reactions.
The model file names no subsystems; reactions are grouped by the subsystem or pathway that their identifiers have in BiGG, VMH, KEGG or MetaCyc, so a group may be only a fragment of its pathway.

reaction | equation | compartment | EC | gene rule | PMID
glutathione:NADP+ oxidoreductase | NADP + 2 GSH <=> NADPH + H+ + Oxidized glutathione | cytosol_0 | 1.6.4.2, 1.8.1.7 | unknown gene | -
glutathione:NADP+ oxidoreductase | NADP + 2 GSH <=> NADPH + H+ + Oxidized glutathione | stroma_0 | 1.6.4.2, 1.8.1.7 | unknown gene | -
glutathione:NADP+ oxidoreductase | NADP + 2 GSH <=> NADPH + H+ + Oxidized glutathione | mitochondria_0 | 1.6.4.2, 1.8.1.7 | unknown gene | -
Isocitrate NADP plus oxidoreductase decarboxylating | NADP + D-threo-Isocitric acid => NADPH + CO2 + 2-Oxoglutarate | cytosol_0 | 1.1.1.42 | unknown gene | -
Isocitrate NADP plus oxidoreductase decarboxylating d0 | NADP + D-threo-Isocitric acid => NADPH + CO2 + 2-Oxoglutarate | stroma_0 | 1.1.1.42 | unknown gene | -
Isocitrate NADP plus oxidoreductase decarboxylating m0 | NADP + D-threo-Isocitric acid => NADPH + CO2 + 2-Oxoglutarate | mitochondria_0 | 1.1.1.42 | unknown gene | -
Isocitrate NADP plus oxidoreductase decarboxylating x0 | NADP + D-threo-Isocitric acid => NADPH + CO2 + 2-Oxoglutarate | peroxisome_0 | 1.1.1.42 | unknown gene | -